AGORA 1.03 Catenibacterium mitsuokai DSM 15897: Vitamin B6 metabolism
Organism: Catenibacterium mitsuokai DSM 15897
7 reactions and 4 genes.

reaction | equation | compartment | EC | gene rule | PMID
4-hydroxythreonine-4-phosphate dehydrogenase | 2-Amino-3-oxo-4-phosphonooxybutyrate + H+ => 3-Amino-2-oxopropyl phosphate + CO2 | cytosol | - | - | -
Erythrose 4-phosphate dehydrogenase | D-Erythrose 4-phosphate + H2O + NAD+ <=> 4-Phospho-D-erythronate + 2 H+ + NADH | cytosol | 1.2.1.72 | 451640.5.peg.953 | -
O-Phospho-4-hydroxy-L-threonine:2-oxoglutarate aminotransferase | L-glutamate(1-) + 2-Oxo-3-hydroxy-4-phosphobutanoate <=> 2-Oxoglutarate + O-Phospho-4-hydroxy-L-threonine | cytosol | 2.6.1.52 | 451640.5.peg.2124 | -
4-Hydroxy-L-threonine synthase | H2O + O-Phospho-4-hydroxy-L-threonine => 4-Hydroxy-L-threonine + phosphate | cytosol | 4.2.3, 4.2.3.1 | 451640.5.peg.833 | -
Pyridoxamine Kinase | ATP + Pyridoxamine => ADP + H+ + Pyridoxamine 5-phosphate | cytosol | 2.7.1.35 | 451640.5.peg.880 | -
Pyridoxal Kinase | ATP + Pyridoxal => ADP + H+ + Pyridoxal 5-phosphate | cytosol | 2.7.1.35 | 451640.5.peg.880 | -
Pyridoxine Kinase | ATP + Pyridoxine => ADP + H+ + Pyridoxine 5-phosphate | cytosol | 2.7.1.35 | 451640.5.peg.880 | -

Genes: 451640.5.peg.833, 451640.5.peg.953, 451640.5.peg.2124, 451640.5.peg.880